355276.3 (emmamglass/PATHGENN): Terpenoid backbone biosynthesis
Organism: Leptospira borgpetersenii serovar Hardjo-bovis str. L550
11 reactions and 11 genes.
The model file names no subsystems; reactions are grouped by the subsystem or pathway that their identifiers have in BiGG, VMH, KEGG or MetaCyc, so a group may be only a fragment of its pathway.
Identifiers like lbj:LBJ_0910 are KEGG genes, often of other species, which seem to stand in for this genome's matching genes.

- 2-C-methyl-D-erythritol4-phosphate + NADP <=> 1-deoxy-D-xylulose5-phosphate + NADPH + H+ in the cytosol. 1-Deoxy-D-xylulose-5-phosphate isomeroreductase (EC 1.1.1.267), encoded by lbj:LBJ_0910.
- 2-C-methyl-D-erythritol2-4-cyclodiphosphate + CMP => 2-phospho-4--cytidine5-diphospho-2-C-methyl-D-erythritol in the cytosol. 2-C-methyl-D-erythritol 2,4-cyclodiphosphate synthase (EC 4.6.1.12), encoded by lbj:LBJ_0323.
- 4--cytidine5-diphospho-2-C-methyl-D-erythritol + ATP <=> ADP + H+ + 2-phospho-4--cytidine5-diphospho-2-C-methyl-D-erythritol in the cytosol. Cdp-Me Kinase (EC 2.7.1.148), encoded by lbj:LBJ_2584.
- 2 H+ + 2-C-methyl-D-erythritol2-4-cyclodiphosphate + 2 Reducedferredoxin <=> 1-Hydroxy-2-methyl-2-butenyl 4-diphosphate + H2O + 2 Oxidizedferredoxin in the cytosol. (E)-4-hydroxy-3-methylbut-2-en-1-yl-diphosphate:oxidized ferredoxin (EC 1.17.7.1), encoded by azz:DEW08_08080 or lbl:LBL_2341.
- NADH + H+ + 1-Hydroxy-2-methyl-2-butenyl 4-diphosphate => DMAPP + H2O + NAD in the cytosol. (E)-4-hydroxy-3-methylbut-2-en-1-yl diphosphate reductase (EC 1.17.1.2), encoded by lbl:LBL_1476 or piv:NCTC13079_00754 or tfr:BR63_04245.
- Isopentenyldiphosphate + DMAPP => PPi + H+ + Geranyldiphosphate in the cytosol. (2E,6E)-farnesyl diphosphate synthetase (EC 2.5.1.1), encoded by lbl:LBL_0711.
- Geranyldiphosphate + Isopentenyldiphosphate => PPi + H+ + Farnesyldiphosphate in the cytosol. (2E,6E)-farnesyl diphosphate synthase (EC 2.5.1.10), encoded by lbl:LBL_0711.
- Farnesyldiphosphate + 5 Isopentenyldiphosphate => 5 PPi + 5 H+ + Farnesylfarnesylgeraniol in the cytosol. (2E,6E)-Farnesyl-Diphosphate:Isopentenyl-Diphosphate Farnesyltranstransferase (Adding 5 Isopentenyl Units) (EC 2.5.1.90), encoded by lbj:LBJ_2613.
- Isopentenyldiphosphate + Farnesyldiphosphate => Geranylgeranyl diphosphate + PPi + H+ in the cytosol. Trans,Trans-Farnesyl-Diphosphate:Isopentenyl-Diphosphate Farnesyltranstransferase (EC 2.5.1.29), encoded by lbl:LBL_0711.
- NADPH + H+ + 1-Hydroxy-2-methyl-2-butenyl 4-diphosphate => H2O + NADP + Isopentenyldiphosphate in the cytosol. (E)-4-hydroxy-3-methylbut-2-en-1-yl diphosphate reductase (EC 1.17.1.2), encoded by lbl:LBL_1476 or piv:NCTC13079_00754 or tfr:BR63_04245.
- 7 Isopentenyldiphosphate + trans,trans,cis-Geranylgeranyl diphosphate => Bactoprenyl diphosphate + 7 PPi + 7 H+ in the cytosol. Di-Trans,Poly-Cis-Decaprenyl-Diphosphate:Isopentenyl-Diphosphate (EC 2.5.1.31), encoded by lbj:LBJ_0908.